One subsystem of 1261069.4 (emmamglass/bacterialvaginosis_interactions), a genome-scale metabolic model of Gardnerella vaginalis JCP8481A: 8 reactions and 7 genes.
The model file names no subsystems; reactions are grouped by the subsystem or pathway that their identifiers have in BiGG, VMH, KEGG or MetaCyc, so a group may be only a fragment of its pathway.
Gene identifiers with a prefix, such as gva:HMPREF0424_1105, appear to be sequence matches in KEGG and can belong to other species.

1. Udp-N-Acetylmuramoyl-L-Alanyl-D-Glutamyl-L-Lysine:Alanyl-D-Alanine Ligase (Adp-Forming), EC 6.3.2.10
   UDP-N-acetylmuramoyl-L-alanyl-D-glutamyl-L-lysine + ATP + Ala-Ala <-> UDP-N-acetylmuramoyl-L-alanyl-D-glutamyl-L-lysyl-D-alanyl-D-alanine + ADP + Phosphate + H+  (cytosol)
   Genes: gva:HMPREF0424_1105 or slac:SKTS_14590

2. Undecaprenyl-diphosphate phosphohydrolase, EC 3.6.1.27
   Bactoprenyl diphosphate + H2O -> Undecaprenylphosphate + Phosphate + 2 H+  (cytosol)
   Genes: asla:NCTC11923_00746 or agc:BSY240_3835

3. Udpmurac(Oyl-L-Ala-D-Gamma-Glu-L-Lys-D-Ala-D-Ala):Undecaprenyl-Phosphate Phospho-N-Acetylmuramoyl-Pentapeptide-Transferase, EC 2.7.8.13
   UDPMurAc(oyl-L-Ala-D-gamma-Glu-L-Lys-D-Ala-D-Ala) + Undecaprenylphosphate <-> MurAc(oyl-L-Ala-D-gamma-Glu-L-Lys-D-Ala-D-Ala)-diphospho- undecaprenol + UMP  (cytosol)
   Genes: gva:HMPREF0424_1104

4. Udp-N-Acetylmuramoyl-L-Alanyl-Gamma-D-Glutamyl-Meso-2,6-Diaminopimeloyl-D-Alanyl-D-Alanine:Undecaprenyl-Phosphate Phospho-N-Acetylmuramoyl-Pentapeptide-Transferase, EC 2.7.8.13
   Undecaprenylphosphate + UDP-N-acetylmuramoyl-L-alanyl-D-glutamyl-6-carboxy-L-lysyl-D-alanyl- D-alanine <-> UMP + Undecaprenyl-diphospho-N-acetylmuramoyl-L-alanyl-D-glutamyl-meso-2-6-diaminopimeloyl-D-alanyl-D-alanine  (cytosol)
   Genes: gva:HMPREF0424_1104

5. Udp-N-Acetyl-D-Glucosamine:Undecaprenyl-Diphospho-N-Acetylmuramoyl-L-Alanyl-Gamma-D-Glutamyl-Meso-2,6-Diaminopimeloyl-D-Alanyl-D-Alanine 4-Beta-N-Acetylglucosaminlytransferase, EC 2.4.1.227
   Undecaprenyl-diphospho-N-acetylmuramoyl-L-alanyl-D-glutamyl-meso-2-6-diaminopimeloyl-D-alanyl-D-alanine + UDP-N-acetylglucosamine <-> Undecaprenyl-diphospho-N-acetylmuramoyl--N-acetylglucosamine-L-ala-D-glu-meso-2-6-diaminopimeloyl-D-ala-D-ala + UDP  (cytosol)
   Genes: gva:HMPREF0424_1101 or lxy:O159_16300

6. Udp-N-Acetyl-D-Glucosamine:N-Acetyl-Alpha-D-Muramyl(Oyl-L-Ala-Gamma-D-Glu-L-Lys-D-Ala-D-Ala)-Diphosphoundecaprenol 4-Beta-N-Acetylglucosaminlytransferase, EC 2.4.1.227
   MurAc(oyl-L-Ala-D-gamma-Glu-L-Lys-D-Ala-D-Ala)-diphospho- undecaprenol + UDP-N-acetylglucosamine <-> Undecaprenyl-diphospho-N-acetylmuramoyl-(N-acetylglucosamine)-L-alanyl-gamma-D-glutamyl-L-lysyl-D-alanyl-D-alanine + UDP  (cytosol)
   Genes: gva:HMPREF0424_1101 or lxy:O159_16300

7. UDP-N-acetylmuramoyl-L-alanyl-D-glutamate:L-lysine ligase, EC 6.3.2.7
   ATP + L-Lysine + UDP-N-acetylmuramoyl-L-alanyl-D-glutamate -> UDP-N-acetylmuramoyl-L-alanyl-gamma-D-glutamyl-L-lysine + ADP + Phosphate + H+  (cytosol)

8. UDP-N-acetylmuramoyl-L-alanyl-D-glutamyl-L-lysine:alanyl-D-alanine, EC 6.3.2.10
   UDP-N-acetylmuramoyl-L-alanyl-gamma-D-glutamyl-L-lysine + ATP + Ala-Ala -> UDPMurAc(oyl-L-Ala-D-gamma-Glu-L-Lys-D-Ala-D-Ala) + ADP + Phosphate + H+  (cytosol)

Genes: gva:HMPREF0424_1101, lxy:O159_16300, gva:HMPREF0424_1105, slac:SKTS_14590, asla:NCTC11923_00746, agc:BSY240_3835, gva:HMPREF0424_1104

Subsystem: Peptidoglycan biosynthesis